Oxidative phosphorylation - Arthrobacter sp. Helios
KEGG pathway artl00190
Organism: Arthrobacter sp. Helios (Prokaryotes > Bacteria > Actinomycetota > Arthrobacter)
The steps and any description are KEGG's general ones. This genome's genes are matched to them by orthology.
Only part of this genome's gene assignments is listed here.
Class: Metabolism > Energy metabolism

[Reactions]
* Succinate + Quinone => Fumarate + Hydroquinone. Quinone + Succinate <=> Hydroquinone + Fumarate (R02164, EC 1.3.5.1). Catalysed by succinate dehydrogenase flavoprotein subunit: sdhA (ArtHe_02115); succinate dehydrogenase cytochrome b subunit: sdhC (ArtHe_02125); succinate dehydrogenase membrane anchor subunit: ArtHe_02120.

[Other genes on the map]
* cydB (ArtHe_04645): cytochrome bd ubiquinol oxidase subunit II [K00426; EC 7.1.1.7]
* atpB (ArtHe_08930): F-type H+-transporting ATPase subunit a [K02108]
* atpE (ArtHe_08925): F-type H+-transporting ATPase subunit c [K02110]
* atpA (ArtHe_08910): F-type H+/Na+-transporting ATPase subunit alpha [K02111; EC 7.1.2.2, 7.2.2.1]
* atpD (ArtHe_08900): F-type H+/Na+-transporting ATPase subunit beta [K02112; EC 7.1.2.2, 7.2.2.1]
* ArtHe_04950: ATP synthase subunit C [K02124]
* ctaD (ArtHe_06525): cytochrome c oxidase subunit I [K02274; EC 7.1.1.9]
* ctaD (ArtHe_17450): cytochrome c oxidase subunit I [K02274; EC 7.1.1.9]
* coxB (ArtHe_06530): cytochrome c oxidase subunit II [K02275; EC 7.1.1.9]
* ArtHe_06490: heme-copper oxidase subunit III [K02276; EC 7.1.1.9]
* ArtHe_06500: Rieske 2Fe-2S domain-containing protein [K03890; EC 7.1.1.8]
* ppk2 (ArtHe_00885): polyphosphate kinase [K22468; EC 2.7.4.34]

[Modules complete in this genome]
* Succinate dehydrogenase, prokaryotes (M00149)
* Cytochrome bc1 complex respiratory unit (M00151)
* Cytochrome c oxidase, prokaryotes (M00155)
* F-type ATPase, prokaryotes and chloroplasts (M00157)
